Lactobacillus capillatus DSM 19910 (Tjmoutinho/Lactobacillus): Reactions with no subsystem (part 1 of 2)
Organism: Liquorilactobacillus capillatus DSM 19910
284 reactions and 208 genes.

1. N-Acyl-L-aspartate amidohydrolase, EC 3.5.1.15
   H2O + N-Acyl-L-aspartate ⇌ L-Aspartate + Carboxylic acid  (cytosol)
   Genes: 1423731_._3_._peg_._114

2. aminopeptidase, EC 3.4.13.18
   H2O + gly-asp-L ⇌ Glycine + L-Aspartate  (cytosol)
   Genes: 1423731_._3_._peg_._48 or 1423731_._3_._peg_._1504

3. Gly-Phe aminopeptidase, EC 3.4.11.2
   H2O + Gly-Phe ⇌ Glycine + L-Phenylalanine  (cytosol)
   Genes: 1423731_._3_._peg_._48 or 1423731_._3_._peg_._1504

4. aminopeptidase, EC 3.4.13.18
   H2O + L-alanylglycine ⇌ Glycine + L-Alanine  (cytosol)
   Genes: 1423731_._3_._peg_._48 or 1423731_._3_._peg_._1504

5. Gly-Try aminopeptidase, EC 3.4.11.2
   H2O + Gly-Tyr ⇌ Glycine + L-Tyrosine  (cytosol)
   Genes: 1423731_._3_._peg_._48 or 1423731_._3_._peg_._1504

6. aminopeptidase, EC 3.4.13.18
   H2O + Gly-Gln ⇌ Glycine + L-Glutamine  (cytosol)
   Genes: 1423731_._3_._peg_._48 or 1423731_._3_._peg_._1504

7. Gly-Cys aminopeptidase, EC 3.4.11.2
   H2O + Gly-Cys ⇌ Glycine + L-Cysteine  (cytosol)
   Genes: 1423731_._3_._peg_._48 or 1423731_._3_._peg_._1504

8. methionyl aminopeptidase
   H2O + gly-glu-L ⇌ L-Glutamate + Glycine  (cytosol)
   Genes: 1423731_._3_._peg_._48 or 1423731_._3_._peg_._1504

9. 10-Formyltetrahydrofolate:L-glutamate ligase (ADP-forming), EC 6.3.2.12, 6.3.2.17
   ATP + L-Glutamate + 10-Formyltetrahydrofolate → ADP + Phosphate + H+ + 10-Formyl-THF-L-glutamate  (cytosol)
   Genes: (1423731_._3_._peg_._1383 or 1423731_._3_._peg_._484) and (1423731_._3_._peg_._1383 or 1423731_._3_._peg_._484)

10. methionyl aminopeptidase
   H2O + ala-L-glu-L ⇌ L-Glutamate + L-Alanine  (cytosol)
   Genes: 1423731_._3_._peg_._48 or 1423731_._3_._peg_._1504

11. 4-Hydroxy-L-glutamate:2-oxoglutarate aminotransferase, EC 2.6.1.23
   2-Oxoglutarate + 4-Hydroxy-L-glutamate ⇌ L-Glutamate + 4-Hydroxy-2-oxoglutarate  (cytosol)
   Genes: 1423731_._3_._peg_._1048 or 1423731_._3_._peg_._1796 or 1423731_._3_._peg_._453

12. ATP:L-glutamate 1-phosphotransferase, EC 2.7.2.13
   ATP + L-Glutamate + H+ ⇌ ADP + L-Glutamyl 1-phosphate  (cytosol)
   Genes: 1423731_._3_._peg_._263

13. GramPositiveBiomass auto biomass
   41.2914 ATP + 0.00793966 NAD + 0.00793966 NADP + 0.00793966 CoA + 0.00793966 FAD + 0.00793966 Pyridoxal phosphate + 0.00793966 S-Adenosyl-L-methionine + 0.261005 L-Glutamate + 0.00793966 Heme + 0.00793966 Mn2+ + 0.409331 Glycine + 0.00793966 Zn2+ + 0.267561 L-Alanine + 0.0424026 GTP + 0.323695 L-Lysine + 0.148326 L-Aspartate + 0.00793966 GSH + 0.00793966 Sulfate + 0.193398 L-Arginine + 0.0261242 CTP + 0.261005 L-Glutamine + 0.216753 L-Serine + 0.00793966 TPP + 0.00793966 Cu2+ + 0.113498 L-Methionine + 0.0282247 UTP + 0.00793966 Ca2+ + 0.0544956 L-Tryptophan + 0.176189 L-Phenylalanine + 41.257 H+ + 0.11104 L-Tyrosine + 0.056954 L-Cysteine + 0.00793966 Tetrahydrofolate + 0.00793966 Cl- + 0.34746 L-Leucine + 0.0167658 dATP + 0.00793966 Putrescine + 0.0819482 L-Histidine + 0.161028 L-Proline + 0.148326 L-Asparagine + 0.00793966 Co2+ + 0.307716 L-Valine + 0.186842 L-Threonine + 0.00793966 Calomide + 0.00793966 10-Formyltetrahydrofolate + 0.00793966 K+ + 0.00793966 Riboflavin + 0.0101111 dGTP + 0.00793966 Mg + 0.00793966 Spermidine + 0.270429 L-Isoleucine + 0.00793966 5-Methyltetrahydrofolate + 0.0101111 dCTP + 0.0167658 TTP + 0.00793966 Siroheme + 0.00180606 Bactoprenyl diphosphate + 0.00793966 Fe2+ + 0.00793966 fe3 + 0.00180606 tcam + 0.00793966 ACP + 0.00793966 2-Demethylmenaquinone 8 + 0.00793966 Menaquinone 8 + 0.00858713 phosphatidylethanolamine dioctadecanoyl + 0.00858713 Phosphatidylglycerol dioctadecanoyl + 0.00793966 Ubiquinone-8 + 0.00180606 Peptidoglycan polymer (n subunits) + 0.00180606 glycerol teichoic acid (n=45), linked, unsubstituted + 0.00180606 glycerol teichoic acid (n=45), linked, D-ala substituted + 0.00180606 glycerol teichoic acid (n=45), linked, glucose substituted + 0.00858713 Diisoheptadecanoylphosphatidylethanolamine + 0.00858713 Dianteisoheptadecanoylphosphatidylethanolamine + 0.00858713 Diisoheptadecanoylphosphatidylglycerol + 0.00858713 Dianteisoheptadecanoylphosphatidylglycerol + 0.00180606 Stearoyllipoteichoic acid (n=24), linked, unsubstituted + 0.00180606 Isoheptadecanoyllipoteichoic acid (n=24), linked, unsubstituted + 0.00180606 Anteisoheptadecanoyllipoteichoic acid (n=24), linked, unsubstituted + 0.00180606 Stearoyllipoteichoic acid (n=24), linked, glucose substituted + 0.00180606 Isoheptadecanoyllipoteichoic acid (n=24), linked, glucose substituted + 0.00180606 Anteisoheptadecanoyllipoteichoic acid (n=24), linked, glucose substituted + 0.00180606 Stearoyllipoteichoic acid (n=24), linked, N-acetyl-D-glucosamine + 0.00180606 Isoheptadecanoyllipoteichoic acid (n=24), linked, N-acetyl-D-glucosamine + 0.00180606 Anteisoheptadecanoyllipoteichoic acid (n=24), linked, N-acetyl-D-glucosamine + 0.00180606 Stearoyllipoteichoic acid (n=24), linked, D-alanine substituted + 0.00180606 Isoheptadecanoyllipoteichoic acid (n=24), linked, D-alanine substituted + 0.00180606 Anteisoheptadecanoyllipoteichoic acid (n=24), linked, D-alanine substituted + 0.00858713 Stearoylcardiolipin (B. subtilis) + 0.00858713 Isoheptadecanoylcardiolipin (B. subtilis) + 0.00858713 Anteisoheptadecanoylcardiolipin (B. subtilis) + Protein biosynthesis + DNA replication + RNA transcription → 45.354 H2O + 41.257 ADP + 41.2491 Phosphate + 0.1849 PPi + 0.00793966 Dimethylbenzimidazole + 0.00793966 Cobinamide + Biomass + 0.00793966 apo-ACP + 0.00722423 Peptidoglycan polymer (n-1 subunits)  (cytosol)

14. Peptidoglycan subunit synthesis
   Undecaprenyl-diphospho-N-acetylmuramoyl--N-acetylglucosamine-L-ala-D-glu-meso-2-6-diaminopimeloyl-D-ala-D-ala + Peptidoglycan polymer (n-1 subunits) ⇌ Bactoprenyl diphosphate + Peptidoglycan polymer (n subunits)  (cytosol)
   Genes: 1423731_._3_._peg_._1259 or 1423731_._3_._peg_._184

15. Teichoic acid (D-alanine substituted) export, EC 3.6.3.40
   Prenol-45n teichoic acid-alanine substituted + Peptidoglycan polymer (n-1 subunits) → H+ + Undecaprenylphosphate + glycerol teichoic acid (n=45), linked, D-ala substituted  (cytosol)

16. Teichoic acid (glucose substituted) export, EC 3.6.3.40
   Prenol-45n teichoic acid-glucose substituted + Peptidoglycan polymer (n-1 subunits) → H+ + Undecaprenylphosphate + glycerol teichoic acid (n=45), linked, glucose substituted  (cytosol)

17. Teichoic acid (unsubstituted) export, EC 3.6.3.40
   Prenol-45n teichoic acid + Peptidoglycan polymer (n-1 subunits) → H+ + Undecaprenylphosphate + glycerol teichoic acid (n=45), linked, unsubstituted  (cytosol)

18. methionyl aminopeptidase
   H2O + ala-L-Thr-L ⇌ L-Alanine + L-Threonine  (cytosol)
   Genes: 1423731_._3_._peg_._48 or 1423731_._3_._peg_._1504

19. aminopeptidase, EC 3.4.13.18
   H2O + Ala-Gln ⇌ L-Alanine + L-Glutamine  (cytosol)
   Genes: 1423731_._3_._peg_._48 or 1423731_._3_._peg_._1504

20. aminopeptidase, EC 3.4.13.18
   H2O + ala-L-asp-L ⇌ L-Alanine + L-Aspartate  (cytosol)
   Genes: 1423731_._3_._peg_._48 or 1423731_._3_._peg_._1504

21. aminopeptidase, EC 3.4.13.18
   H2O + Ala-His ⇌ L-Alanine + L-Histidine  (cytosol)
   Genes: 1423731_._3_._peg_._48 or 1423731_._3_._peg_._1504

22. methionyl aminopeptidase
   H2O + H+ + met-L-ala-L ⇌ L-Alanine + L-Methionine  (cytosol)
   Genes: 1423731_._3_._peg_._48 or 1423731_._3_._peg_._1504

23. aminopeptidase, EC 3.4.13.18
   H2O + Gly-Met ⇌ Glycine + L-Methionine  (cytosol)
   Genes: 1423731_._3_._peg_._48 or 1423731_._3_._peg_._1504

24. Gly-Leu aminopeptidase, EC 3.4.11.2
   H2O + Gly-Leu ⇌ Glycine + L-Leucine  (cytosol)
   Genes: 1423731_._3_._peg_._48 or 1423731_._3_._peg_._1504

25. Glycodeoxycholate amidohydrolase, EC 3.5.1.24
   H2O + Glycodeoxycholate ⇌ Glycine + Deoxycholate  (cytosol)
   Genes: 1423731_._3_._peg_._1448 or 1423731_._3_._peg_._73

26. methionyl aminopeptidase
   H2O + gly-asn-L ⇌ Glycine + L-Asparagine  (cytosol)
   Genes: 1423731_._3_._peg_._48 or 1423731_._3_._peg_._1504

27. Taurodeoxycholate amidohydrolase, EC 3.5.1.24
   H2O + Taurodeoxycholate ⇌ Taurine + Deoxycholate  (cytosol)
   Genes: 1423731_._3_._peg_._1448 or 1423731_._3_._peg_._73

28. L-Histidinol:NAD+ oxidoreductase, EC 1.1.1.23
   H2O + 2 NAD + L-Histidinol ⇌ 2 NADH + 3 H+ + L-Histidine  (cytosol)
   Genes: 1423731_._3_._peg_._596

29. thiazole phosphate synthesis
   ATP + L-Tyrosine + L-Cysteine + 1-deoxy-D-xylulose5-phosphate → H2O + CO2 + PPi + AMP + L-Alanine + 2 H+ + 4-Methyl-5--2-phosphoethyl-thiazole + 4-Hydroxy-benzylalcohol  (cytosol)
   Genes: 1423731_._3_._peg_._1590

30. O-Acylcarnitine acylhydrolase, EC 3.1.1.28
   H2O + O-Acylcarnitine ⇌ Carboxylic acid + H+ + Carnitine  (cytosol)
   Genes: 1423731_._3_._peg_._290

31. Acyl-CoA hydrolase, EC 3.1.2.18, 3.1.2.19, 3.1.2.20
   H2O + Acyl-CoA ⇌ CoA + Carboxylic acid + 2 H+  (cytosol)
   Genes: 1423731_._3_._peg_._1163

32. rxn07056, EC 3.5.1.1, 3.5.1.12, 3.5.1.19
   H2O + Amide ⇌ NH3 + Carboxylic acid  (cytosol)
   Genes: 1423731_._3_._peg_._1337

33. citrate hydroxymutase, EC 4.2.1.3
   Citrate ⇌ Isocitrate  (cytosol)
   Genes: 1423731_._3_._peg_._1193

34. [Acyl-carrier-protein] acetyltransferase
   CoA + Myristoyl-ACP ⇌ Myristoyl-CoA + ACP  (cytosol)
   Genes: 1423731_._3_._peg_._317

35. stearyl-ACP:[acyl-carrier-protein] transferase, EC 2.3.1.3
   CoA + H+ + Octodecanoyl-ACP ⇌ strcoa + ACP  (cytosol)
   Genes: 1423731_._3_._peg_._317

36. 13-methyl-tetra-decanoyl-ACP:[acyl-carrier-protein] transferase, EC 2.3.1.0
   CoA + 2 H+ + 13-methyl-tetra-decanoyl-ACP ⇌ fa3coa + ACP  (cytosol)
   Genes: 1423731_._3_._peg_._317

37. 2-methylbutanoyl-CoA:[acyl-carrier-protein] transferase, EC 2.3.1.0
   2-Methylbutyryl-CoA + ACP ⇌ CoA + H+ + 2-methylbutyryl-ACP  (cytosol)
   Genes: 1423731_._3_._peg_._317

38. 4-methyl-3-oxo-hexanoyl-ACP:malonyl-[acyl-carrier-protein] C-acyltransferase (decarboxylating), EC 2.3.1.0
   Malonyl-acyl-carrierprotein- + 2-methylbutyryl-ACP → CO2 + ACP + 4-methyl-3-oxo-hexanoyl-ACP  (cytosol)
   Genes: (1423731_._3_._peg_._315 or 1423731_._3_._peg_._440) and 1423731_._3_._peg_._319

39. 2-methylpropionyl-CoA:[acyl-carrier-protein] transferase, EC 2.3.1.0
   Isobutyryl-CoA + ACP ⇌ CoA + H+ + isobutyryl-ACP  (cytosol)
   Genes: 1423731_._3_._peg_._317

40. 2-methylpropionyl-ACP:malonyl-[acyl-carrier-protein] C-acyltransferase (decarboxylating), EC 2.3.1.0
   Malonyl-acyl-carrierprotein- + isobutyryl-ACP → CO2 + ACP + 4-methyl-3-oxo-pentanoyl-ACP  (cytosol)
   Genes: (1423731_._3_._peg_._315 or 1423731_._3_._peg_._440) and 1423731_._3_._peg_._319

41. 14-methyl-hexa-decanoyl-ACP:[acyl-carrier-protein] transferase, EC 2.3.1.0
   CoA + 2 H+ + 14-methyl-hexa-decanoyl-ACP ⇌ fa12coa + ACP  (cytosol)
   Genes: 1423731_._3_._peg_._317

42. anteisoheptadecanoyl-1-acylglycerol-3-phosphate O-acyltransferase, EC 2.3.1.51
   fa12coa + 1-anteisoheptadecanoyl-sn-glycerol 3-phosphate → CoA + H+ + 1,2-dianteisoheptadecanoyl-sn-glycerol 3-phosphate  (cytosol)

43. anteisoheptadecanoyl-Diacylglycerol kinase, EC 2.7.1.107
   ATP + 1,2-Dianteisoheptadecanoyl-sn-glycerol ⇌ ADP + 1,2-dianteisoheptadecanoyl-sn-glycerol 3-phosphate  (cytosol)
   Genes: 1423731_._3_._peg_._1436

44. anteisoheptadecanoyl-phosphatidate cytidylyltransferase, EC 2.7.7.41
   CTP + 1,2-dianteisoheptadecanoyl-sn-glycerol 3-phosphate ⇌ PPi + H+ + CDP-1,2-dianteisoheptadecanoylglycerol  (cytosol)
   Genes: 1423731_._3_._peg_._1481

45. anteisoheptadecanoyl-CDPdiacylglycerol:sn-glycerol-3-phosphate 3-phosphatidyltransferase, EC 2.7.8.5
   Glycerol-3-phosphate + CDP-1,2-dianteisoheptadecanoylglycerol ⇌ CMP + Dianteisoheptadecanoylphosphatidylglycerophosphate  (cytosol)
   Genes: 1423731_._3_._peg_._301

46. anteisoheptadecanoyl-Phosphatidylglycerophosphate phosphohydrolase, EC 3.1.3.27
   H2O + Dianteisoheptadecanoylphosphatidylglycerophosphate → Phosphate + H+ + Dianteisoheptadecanoylphosphatidylglycerol  (cytosol)

47. anteisoheptadecanoyl-cardiolipin synthase
   2 Dianteisoheptadecanoylphosphatidylglycerol → Glycerol + Anteisoheptadecanoylcardiolipin (B. subtilis)  (cytosol)

48. Glycerophosphodiester phosphodiesterase (Glycerophosphoglycerol), EC 3.1.4.46
   H2O + Glycerophosphoglycerol ⇌ H+ + Glycerol-3-phosphate + Glycerol  (cytosol)
   Genes: 1423731_._3_._peg_._1138 or 1423731_._3_._peg_._1998

49. isopentadecanoyl-CDPdiacylglycerol:sn-glycerol-3-phosphate 3-phosphatidyltransferase, EC 2.7.8.5
   Glycerol-3-phosphate + CDP-1,2-diisopentadecanoylglycerol ⇌ CMP + Diisopentadecanoylphosphatidylglycerophosphate  (cytosol)
   Genes: 1423731_._3_._peg_._301

50. anteisopentadecanoyl-CDPdiacylglycerol:sn-glycerol-3-phosphate 3-phosphatidyltransferase, EC 2.7.8.5
   Glycerol-3-phosphate + CDP-1,2-dianteisopentadecanoylglycerol ⇌ CMP + Dianteisopentadecanoylphosphatidylglycerophosphate  (cytosol)
   Genes: 1423731_._3_._peg_._301

51. Phosphatidylglycerol synthase (n-C16:0), EC 2.7.8.5
   Glycerol-3-phosphate + CDP-1,2-dihexadecanoylglycerol ⇌ CMP + Phosphatidylglycerophosphate dihexadecanoyl  (cytosol)
   Genes: 1423731_._3_._peg_._301

52. Phosphatidylglycerol synthase (n-C18:1), EC 2.7.8.5
   Glycerol-3-phosphate + CDP-1,2-dioctadec-11-enoylglycerol ⇌ CMP + Phosphatidylglycerophosphate dioctadec-11-enoyl  (cytosol)
   Genes: 1423731_._3_._peg_._301

53. isohexadecanoyl-CDPdiacylglycerol:sn-glycerol-3-phosphate 3-phosphatidyltransferase, EC 2.7.8.5
   Glycerol-3-phosphate + CDP-1,2-diisohexadecanoylglycerol ⇌ CMP + Diisohexadecanoylphosphatidylglycerophosphate  (cytosol)
   Genes: 1423731_._3_._peg_._301

54. glycerol-3-phosphate dehydrogenase (menaquinone-8), EC 1.1.99.5
   Glycerol-3-phosphate + Menaquinone 8 → Glycerone-phosphate + Menaquinol 8  (cytosol)
   Genes: 1423731_._3_._peg_._2067

55. Phosphatidylglycerol synthase (n-C18:0), EC 2.7.8.5
   Glycerol-3-phosphate + CDP-1,2-dioctadecanoylglycerol ⇌ CMP + Phosphatidylglycerophosphate dioctadecanoyl  (cytosol)
   Genes: 1423731_._3_._peg_._301

56. Phosphatidylglycerol synthase (n-C14:1), EC 2.7.8.5
   Glycerol-3-phosphate + CDP-1,2-ditetradec-7-enoylglycerol ⇌ CMP + Phosphatidylglycerophosphate ditetradec-7-enoyl  (cytosol)
   Genes: 1423731_._3_._peg_._301

57. Phosphatidylglycerol synthase (n-C14:0), EC 2.7.8.5
   Glycerol-3-phosphate + CDP-1,2-ditetradecanoylglycerol ⇌ CMP + Phosphatidylglycerophosphate ditetradecanoyl  (cytosol)
   Genes: 1423731_._3_._peg_._301

58. isoheptadecanoyl-CDPdiacylglycerol:sn-glycerol-3-phosphate 3-phosphatidyltransferase, EC 2.7.8.5
   Glycerol-3-phosphate + CDP-1,2-diisoheptadecanoylglycerol ⇌ CMP + Diisoheptadecanoylphosphatidylglycerophosphate  (cytosol)
   Genes: 1423731_._3_._peg_._301

59. isoheptadecanoyl-Phosphatidylglycerophosphate phosphohydrolase, EC 3.1.3.27
   H2O + Diisoheptadecanoylphosphatidylglycerophosphate → Phosphate + H+ + Diisoheptadecanoylphosphatidylglycerol  (cytosol)

60. isoheptadecanoyl-cardiolipin synthase
   2 Diisoheptadecanoylphosphatidylglycerol → Glycerol + Isoheptadecanoylcardiolipin (B. subtilis)  (cytosol)

61. isotetradecanoyl-CDPdiacylglycerol:sn-glycerol-3-phosphate 3-phosphatidyltransferase, EC 2.7.8.5
   Glycerol-3-phosphate + CDP-1,2-diisotetradecanoylglycerol ⇌ CMP + Diisotetradecanoylphosphatidylglycerophosphate  (cytosol)
   Genes: 1423731_._3_._peg_._301

62. Phosphatidylglycerol synthase (n-C12:0), EC 2.7.8.5
   Glycerol-3-phosphate + CDP-1,2-didodecanoylglycerol ⇌ CMP + Phosphatidylglycerophosphate didodecanoyl  (cytosol)
   Genes: 1423731_._3_._peg_._301

63. Phosphatidylglycerol synthase (n-C16:1), EC 2.7.8.5
   Glycerol-3-phosphate + CDP-1,2-dihexadec-9-enoylglycerol ⇌ CMP + Phosphatidylglycerophosphate dihexadec-9-enoyl  (cytosol)
   Genes: 1423731_._3_._peg_._301

64. isoheptadecanoyl-glycerol-3-phosphate O-acyltransferase, EC 2.3.1.15
   Glycerol-3-phosphate + fa11coa → CoA + 1-isoheptadecanoyl-sn-glycerol 3-phosphate  (cytosol)

65. isoheptadecanoyl-1-acylglycerol-3-phosphate O-acyltransferase, EC 2.3.1.51
   fa11coa + 1-isoheptadecanoyl-sn-glycerol 3-phosphate → CoA + H+ + 1,2-diisoheptadecanoyl-sn-glycerol 3-phosphate  (cytosol)

66. isoheptadecanoyl-Diacylglycerol kinase, EC 2.7.1.107
   ATP + 1,2-Diisoheptadecanoyl-sn-glycerol ⇌ ADP + 1,2-diisoheptadecanoyl-sn-glycerol 3-phosphate  (cytosol)
   Genes: 1423731_._3_._peg_._1436

67. isoheptadecanoyl-phosphatidate cytidylyltransferase, EC 2.7.7.41
   CTP + 1,2-diisoheptadecanoyl-sn-glycerol 3-phosphate ⇌ PPi + H+ + CDP-1,2-diisoheptadecanoylglycerol  (cytosol)
   Genes: 1423731_._3_._peg_._1481

68. isoheptadecanoyl-CDPdiacylglycerol-serine O-phosphatidyltransferase, EC 2.7.8.8
   L-Serine + CDP-1,2-diisoheptadecanoylglycerol → CMP + 2 H+ + Diisoheptadecanoylphosphatidylserine  (cytosol)

69. isoheptadecanoyl-phosphatidylserine decarboxylase, EC 4.1.1.65
   2 H+ + Diisoheptadecanoylphosphatidylserine → CO2 + Diisoheptadecanoylphosphatidylethanolamine  (cytosol)

70. anteisoheptadecanoyl-glycerol-3-phosphate O-acyltransferase, EC 2.3.1.15
   Glycerol-3-phosphate + fa12coa → CoA + 1-anteisoheptadecanoyl-sn-glycerol 3-phosphate  (cytosol)

71. Lysophospholipase L2 (2-acylglycerophosphotidate, n-C18:0), EC 3.1.1.5
   2 H+ + Glycerol-3-phosphate + ocdca → H2O + 2-octadecanoyl-sn-glycerol 3-phosphate  (cytosol)

72. Phospholipase A1 (phosphatidate, n-C18:0) (periplasm), EC 3.1.1.32
   H+ + ocdca + 2-octadecanoyl-sn-glycerol 3-phosphate → H2O + 1,2-dioctadecanoyl-sn-glycerol 3-phosphate  (cytosol)

73. CDP-diacylglycerol synthetase (n-C18:0), EC 2.7.7.41
   CTP + 1,2-dioctadecanoyl-sn-glycerol 3-phosphate ⇌ PPi + H+ + CDP-1,2-dioctadecanoylglycerol  (cytosol)
   Genes: 1423731_._3_._peg_._1481

74. diacylglycerol kinase (n-C18:0), EC 2.7.1.107
   ATP + 1,2-Diacyl-sn-glycerol dioctadecanoyl ⇌ ADP + 1,2-dioctadecanoyl-sn-glycerol 3-phosphate  (cytosol)
   Genes: 1423731_._3_._peg_._1436

75. anteisoheptadecanoyl-CDPdiacylglycerol-serine O-phosphatidyltransferase, EC 2.7.8.8
   L-Serine + CDP-1,2-dianteisoheptadecanoylglycerol → CMP + 2 H+ + Dianteisoheptadecanoylphosphatidylserine  (cytosol)

76. anteisoheptadecanoyl-phosphatidylserine decarboxylase, EC 4.1.1.65
   2 H+ + Dianteisoheptadecanoylphosphatidylserine → CO2 + Dianteisoheptadecanoylphosphatidylethanolamine  (cytosol)

77. 12-methyl-tetra-decanoyl-ACP:[acyl-carrier-protein] transferase, EC 2.3.1.0
   CoA + 2 H+ + 12-methyl-tetra-decanoyl-ACP ⇌ fa4coa + ACP  (cytosol)
   Genes: 1423731_._3_._peg_._317

78. 12-methyl-tridecanoyl-ACP:[acyl-carrier-protein] transferase, EC 2.3.1.0
   CoA + 2 H+ + 12-methyl-tridecanoyl-ACP ⇌ fa1coa + ACP  (cytosol)
   Genes: 1423731_._3_._peg_._317

79. 15-methyl-hexa-decanoyl-ACP:[acyl-carrier-protein] transferase, EC 2.3.1.0
   CoA + 2 H+ + 15-methyl-hexa-decanoyl-ACP ⇌ fa11coa + ACP  (cytosol)
   Genes: 1423731_._3_._peg_._317

80. 14-methyl-pentadecanoyl-ACP:[acyl-carrier-protein] transferase, EC 2.3.1.0
   CoA + 2 H+ + 14-methyl-pentadecanoyl-ACP ⇌ fa6coa + ACP  (cytosol)
   Genes: 1423731_._3_._peg_._317

81. 3-methylbutanoyl-CoA:[acyl-carrier-protein] transferase, EC 2.3.1.0
   Isovaleryl-CoA + ACP ⇌ CoA + H+ + isovaleryl-ACP  (cytosol)
   Genes: 1423731_._3_._peg_._317

82. 3-methylbutanoyl-ACP:malonyl-[acyl-carrier-protein] C-acyltransferase (decarboxylating), EC 2.3.1.0
   Malonyl-acyl-carrierprotein- + isovaleryl-ACP → CO2 + ACP + 5-methyl-3-oxo-hexanoyl-ACP  (cytosol)
   Genes: (1423731_._3_._peg_._315 or 1423731_._3_._peg_._440) and 1423731_._3_._peg_._319

83. 5-methyl-3-oxo-hexanoyl-ACP:NADP+ oxidoreductase, EC 1.1.1.0
   NADPH + H+ + 5-methyl-3-oxo-hexanoyl-ACP → NADP + 5-methyl-3-hydroxy-hexanoyl-ACP  (cytosol)

84. 5-methyl-3-hydroxy-hexanoyl-ACP hydro-lyase, EC 4.2.1.0
   5-methyl-3-hydroxy-hexanoyl-ACP → H2O + 5-methyl-trans-hex-2-enoyl-ACP  (cytosol)

85. 5-methyl-trans-hex-2-enoyl-ACP:NAD+ oxidoreductase (A-specific), EC 1.3.1.0
   NADH + H+ + 5-methyl-trans-hex-2-enoyl-ACP → NAD + 5-methyl-hexanoyl-ACP  (cytosol)
   Genes: 1423731_._3_._peg_._325

86. 5-methyl-hexanoyl-ACP:malonyl-[acyl-carrier-protein] C-acyltransferase (decarboxylating), EC 2.3.1.0
   Malonyl-acyl-carrierprotein- + 5-methyl-hexanoyl-ACP → CO2 + ACP + 7-methyl-3-oxo-octanoyl-ACP  (cytosol)
   Genes: (1423731_._3_._peg_._315 or 1423731_._3_._peg_._440) and 1423731_._3_._peg_._319

87. 7-methyl-3-oxo-octanoyl-ACP:NADP+ oxidoreductase, EC 1.1.1.0
   NADPH + H+ + 7-methyl-3-oxo-octanoyl-ACP → NADP + 7-methyl-3-hydroxy-octanoyl-ACP  (cytosol)

88. 7-methyl-3-hydroxy-octanoyl-ACP hydro-lyase, EC 4.2.1.0
   7-methyl-3-hydroxy-octanoyl-ACP → H2O + 7-methyl-trans-oct-2-enoyl-ACP  (cytosol)

89. 7-methyl-trans-oct-2-enoyl-ACP:NAD+ oxidoreductase (A-specific), EC 1.3.1.0
   NADH + H+ + 7-methyl-trans-oct-2-enoyl-ACP → NAD + 7-methyl-octanoyl-ACP  (cytosol)
   Genes: 1423731_._3_._peg_._325

90. 7-methyl-octanoyl-ACP:malonyl-[acyl-carrier-protein] C-acyltransferase (decarboxylating), EC 2.3.1.0
   Malonyl-acyl-carrierprotein- + 7-methyl-octanoyl-ACP → CO2 + ACP + 9-methyl-3-oxo-decanoyl-ACP  (cytosol)
   Genes: (1423731_._3_._peg_._315 or 1423731_._3_._peg_._440) and 1423731_._3_._peg_._319

91. 9-methyl-3-oxo-decanoyl-ACP:NADP+ oxidoreductase, EC 1.1.1.0
   NADPH + H+ + 9-methyl-3-oxo-decanoyl-ACP → NADP + 9-methyl-3-hydroxy-decanoyl-ACP  (cytosol)

92. 9-methyl-3-hydroxy-decanoyl-ACP hydro-lyase, EC 4.2.1.0
   9-methyl-3-hydroxy-decanoyl-ACP → H2O + 9-methyl-trans-dec-2-enoyl-ACP  (cytosol)

93. 9-methyl-trans-dec-2-enoyl-ACP:NAD+ oxidoreductase (A-specific), EC 1.3.1.0
   NADH + H+ + 9-methyl-trans-dec-2-enoyl-ACP → NAD + 9-methyl-decanoyl-ACP  (cytosol)
   Genes: 1423731_._3_._peg_._325

94. 9-methyl-decanoyl-ACP:malonyl-[acyl-carrier-protein] C-acyltransferase (decarboxylating), EC 2.3.1.0
   Malonyl-acyl-carrierprotein- + 9-methyl-decanoyl-ACP → CO2 + ACP + 11-methyl-3-oxo-dodecanoyl-ACP  (cytosol)
   Genes: (1423731_._3_._peg_._315 or 1423731_._3_._peg_._440) and 1423731_._3_._peg_._319

95. 11-methyl-3-oxo-dodecanoyl-ACP:NADP+ oxidoreductase, EC 1.1.1.0
   NADPH + H+ + 11-methyl-3-oxo-dodecanoyl-ACP → NADP + 11-methyl-3-hydroxy-dodecanoyl-ACP  (cytosol)

96. 11-methyl-3-hydroxy-dodecanoyl-ACP hydro-lyase, EC 4.2.1.0
   11-methyl-3-hydroxy-dodecanoyl-ACP → H2O + 11-methyl-trans-dodec-2-enoyl-ACP  (cytosol)

97. 11-methyl-trans-dodec-2-enoyl-ACP:NAD+ oxidoreductase (A-specific), EC 1.3.1.0
   NADH + H+ + 11-methyl-trans-dodec-2-enoyl-ACP → NAD + 11-methyl-dodecanoyl-ACP  (cytosol)
   Genes: 1423731_._3_._peg_._325

98. 11-methyl-dodecanoyl-ACP:malonyl-[acyl-carrier-protein] C-acyltransferase (decarboxylating), EC 2.3.1.0
   Malonyl-acyl-carrierprotein- + 11-methyl-dodecanoyl-ACP → CO2 + ACP + 13-methyl-3-oxo-tetra-decanoyl-ACP  (cytosol)
   Genes: (1423731_._3_._peg_._315 or 1423731_._3_._peg_._440) and 1423731_._3_._peg_._319

99. 13-methyl-3-oxo-tetra-decanoyl-ACP:NADP+ oxidoreductase, EC 1.1.1.0
   NADPH + H+ + 13-methyl-3-oxo-tetra-decanoyl-ACP → NADP + 13-methyl-3-hydroxy-tetra-decanoyl-ACP  (cytosol)

100. 13-methyl-3-hydroxy-tetra-decanoyl-ACP hydro-lyase, EC 4.2.1.0
   13-methyl-3-hydroxy-tetra-decanoyl-ACP → H2O + 13-methyl-trans-tetra-dec-2-enoyl-ACP  (cytosol)

101. 13-methyl-trans-tetra-dec-2-enoyl-ACP:NAD+ oxidoreductase (A-specific), EC 1.3.1.0
   NADH + H+ + 13-methyl-trans-tetra-dec-2-enoyl-ACP → NAD + 13-methyl-tetra-decanoyl-ACP  (cytosol)
   Genes: 1423731_._3_._peg_._325

102. 13-methyl-tetra-decanoyl-ACP:malonyl-[acyl-carrier-protein] C-acyltransferase (decarboxylating), EC 2.3.1.0
   Malonyl-acyl-carrierprotein- + 13-methyl-tetra-decanoyl-ACP → CO2 + ACP + 15-methyl-3-oxo-hexa-decanoyl-ACP  (cytosol)
   Genes: (1423731_._3_._peg_._315 or 1423731_._3_._peg_._440) and 1423731_._3_._peg_._319

103. 15-methyl-3-oxo-hexa-decanoyl-ACP:NADP+ oxidoreductase, EC 1.1.1.0
   NADPH + H+ + 15-methyl-3-oxo-hexa-decanoyl-ACP → NADP + 15-methyl-3-hydroxy-hexa-decanoyl-ACP  (cytosol)

104. 15-methyl-3-hydroxy-hexa-decanoyl-ACP hydro-lyase, EC 4.2.1.0
   15-methyl-3-hydroxy-hexa-decanoyl-ACP → H2O + 15-methyl-trans-hexa-dec-2-enoyl-ACP  (cytosol)

105. 15-methyl-trans-hexa-dec-2-enoyl-ACP:NAD+ oxidoreductase (A-specific), EC 1.3.1.0
   NADH + H+ + 15-methyl-trans-hexa-dec-2-enoyl-ACP → NAD + 15-methyl-hexa-decanoyl-ACP  (cytosol)
   Genes: 1423731_._3_._peg_._325

106. 4-methyl-3-oxo-hexanoyl-ACP:NADP+ oxidoreductase, EC 1.1.1.0
   NADPH + H+ + 4-methyl-3-oxo-hexanoyl-ACP → NADP + 4-methyl-3-hydroxy-hexanoyl-ACP  (cytosol)

107. 4-methyl-3-hydroxy-hexanoyl-ACP hydro-lyase, EC 4.2.1.0
   4-methyl-3-hydroxy-hexanoyl-ACP → H2O + 4-methyl-trans-hex-2-enoyl-ACP  (cytosol)

108. 4-methyl-trans-hex-2-enoyl-ACP:NAD+ oxidoreductase (A-specific), EC 1.3.1.0
   NADH + H+ + 4-methyl-trans-hex-2-enoyl-ACP → NAD + 4-methyl-hexanoyl-ACP  (cytosol)
   Genes: 1423731_._3_._peg_._325

109. 4-methyl-hexanoyl-ACP:malonyl-[acyl-carrier-protein] C-acyltransferase (decarboxylating), EC 2.3.1.0
   Malonyl-acyl-carrierprotein- + 4-methyl-hexanoyl-ACP → CO2 + ACP + 6-methyl-3-oxo-octanoyl-ACP  (cytosol)
   Genes: (1423731_._3_._peg_._315 or 1423731_._3_._peg_._440) and 1423731_._3_._peg_._319

110. 6-methyl-3-oxo-octanoyl-ACP:NADP+ oxidoreductase, EC 1.1.1.0
   NADPH + H+ + 6-methyl-3-oxo-octanoyl-ACP → NADP + 6-methyl-3-hydroxy-octanoyl-ACP  (cytosol)

111. 6-methyl-3-hydroxy-octanoyl-ACP hydro-lyase, EC 4.2.1.0
   6-methyl-3-hydroxy-octanoyl-ACP → H2O + 6-methyl-trans-oct-2-enoyl-ACP  (cytosol)

112. 6-methyl-trans-oct-2-enoyl-ACP:NAD+ oxidoreductase (A-specific), EC 1.3.1.0
   NADH + H+ + 6-methyl-trans-oct-2-enoyl-ACP → NAD + 6-methyl-octanoyl-ACP  (cytosol)
   Genes: 1423731_._3_._peg_._325

113. 6-methyl-octanoyl-ACP:malonyl-[acyl-carrier-protein] C-acyltransferase (decarboxylating), EC 2.3.1.0
   Malonyl-acyl-carrierprotein- + 6-methyl-octanoyl-ACP → CO2 + ACP + 8-methyl-3-oxo-decanoyl-ACP  (cytosol)
   Genes: (1423731_._3_._peg_._315 or 1423731_._3_._peg_._440) and 1423731_._3_._peg_._319

114. 8-methyl-3-oxo-decanoyl-ACP:NADP+ oxidoreductase, EC 1.1.1.0
   NADPH + H+ + 8-methyl-3-oxo-decanoyl-ACP → NADP + 8-methyl-3-hydroxy-decanoyl-ACP  (cytosol)

115. 8-methyl-3-hydroxy-decanoyl-ACP hydro-lyase, EC 4.2.1.0
   8-methyl-3-hydroxy-decanoyl-ACP → H2O + 8-methyl-trans-dec-2-enoyl-ACP  (cytosol)

116. 8-methyl-trans-dec-2-enoyl-ACP:NAD+ oxidoreductase (A-specific), EC 1.3.1.0
   NADH + H+ + 8-methyl-trans-dec-2-enoyl-ACP → NAD + 8-methyl-decanoyl-ACP  (cytosol)
   Genes: 1423731_._3_._peg_._325

117. 8-methyl-decanoyl-ACP:malonyl-[acyl-carrier-protein] C-acyltransferase (decarboxylating), EC 2.3.1.0
   Malonyl-acyl-carrierprotein- + 8-methyl-decanoyl-ACP → CO2 + ACP + 10-methyl-3-oxo-dodecanoyl-ACP  (cytosol)
   Genes: (1423731_._3_._peg_._315 or 1423731_._3_._peg_._440) and 1423731_._3_._peg_._319

118. 10-methyl-3-oxo-dodecanoyl-ACP:NADP+ oxidoreductase, EC 1.1.1.0
   NADPH + H+ + 10-methyl-3-oxo-dodecanoyl-ACP → NADP + 10-methyl-3-hydroxy-dodecanoyl-ACP  (cytosol)

119. 10-methyl-3-hydroxy-dodecanoyl-ACP hydro-lyase, EC 4.2.1.0
   10-methyl-3-hydroxy-dodecanoyl-ACP → H2O + 10-methyl-trans-dodec-2-enoyl-ACP  (cytosol)

120. 10-methyl-trans-dodec-2-enoyl-ACP:NAD+ oxidoreductase (A-specific), EC 1.3.1.0
   NADH + H+ + 10-methyl-trans-dodec-2-enoyl-ACP → NAD + 10-methyl-dodecanoyl-ACP  (cytosol)
   Genes: 1423731_._3_._peg_._325

121. 10-methyl-dodecanoyl-ACP:malonyl-[acyl-carrier-protein] C-acyltransferase (decarboxylating), EC 2.3.1.0
   Malonyl-acyl-carrierprotein- + 10-methyl-dodecanoyl-ACP → CO2 + ACP + 12-methyl-3-oxo-tetra-decanoyl-ACP  (cytosol)
   Genes: (1423731_._3_._peg_._315 or 1423731_._3_._peg_._440) and 1423731_._3_._peg_._319

122. 12-methyl-3-oxo-tetra-decanoyl-ACP:NADP+ oxidoreductase, EC 1.1.1.0
   NADPH + H+ + 12-methyl-3-oxo-tetra-decanoyl-ACP → NADP + 12-methyl-3-hydroxy-tetra-decanoyl-ACP  (cytosol)

123. 12-methyl-3-hydroxy-tetra-decanoyl-ACP hydro-lyase, EC 4.2.1.0
   12-methyl-3-hydroxy-tetra-decanoyl-ACP → H2O + 12-methyl-trans-tetra-dec-2-enoyl-ACP  (cytosol)

124. 12-methyl-trans-tetra-dec-2-enoyl-ACP:NAD+ oxidoreductase (A-specific), EC 1.3.1.0
   NADH + H+ + 12-methyl-trans-tetra-dec-2-enoyl-ACP → NAD + 12-methyl-tetra-decanoyl-ACP  (cytosol)
   Genes: 1423731_._3_._peg_._325

125. 12-methyl-tetra-decanoyl-ACP:malonyl-[acyl-carrier-protein] C-acyltransferase (decarboxylating), EC 2.3.1.0
   Malonyl-acyl-carrierprotein- + 12-methyl-tetra-decanoyl-ACP → CO2 + ACP + 14-methyl-3-oxo-hexa-decanoyl-ACP  (cytosol)
   Genes: (1423731_._3_._peg_._315 or 1423731_._3_._peg_._440) and 1423731_._3_._peg_._319

126. 14-methyl-3-oxo-hexa-decanoyl-ACP:NADP+ oxidoreductase, EC 1.1.1.0
   NADPH + H+ + 14-methyl-3-oxo-hexa-decanoyl-ACP → NADP + 14-methyl-3-hydroxy-hexa-decanoyl-ACP  (cytosol)

127. 14-methyl-3-hydroxy-hexa-decanoyl-ACP hydro-lyase, EC 4.2.1.0
   14-methyl-3-hydroxy-hexa-decanoyl-ACP → H2O + 14-methyl-trans-hexa-dec-2-enoyl-ACP  (cytosol)

128. 14-methyl-trans-hexa-dec-2-enoyl-ACP:NAD+ oxidoreductase (A-specific), EC 1.3.1.0
   NADH + H+ + 14-methyl-trans-hexa-dec-2-enoyl-ACP → NAD + 14-methyl-hexa-decanoyl-ACP  (cytosol)
   Genes: 1423731_._3_._peg_._325

129. DNA replication
   → DNA replication  (cytosol)
   Genes: (1423731_._3_._peg_._1171 or 1423731_._3_._peg_._687) and 1423731_._3_._peg_._1173 and 1423731_._3_._peg_._1174 and 1423731_._3_._peg_._1177 and 1423731_._3_._peg_._1178 and 1423731_._3_._peg_._1359 and 1423731_._3_._peg_._1360 and 1423731_._3_._peg_._1365 and 1423731_._3_._peg_._1404 and 1423731_._3_._peg_._1413 and 1423731_._3_._peg_._1414 and 1423731_._3_._peg_._1422 and 1423731_._3_._peg_._1565 and 1423731_._3_._peg_._1936 and 1423731_._3_._peg_._1951 and 1423731_._3_._peg_._208 and 1423731_._3_._peg_._376 and 1423731_._3_._peg_._382 and 1423731_._3_._peg_._68

130. ATP:guanidinoethyyl-methyl-phosphate phosphotransferase, EC 2.7.3.7
   ATP + Guanidinoethyl methyl phosphate ⇌ ADP + H+ + N'-Phosphoguanidinoethyl methyl phosphate  (cytosol)
   Genes: 1423731_._3_._peg_._499

131. ATP:D-ribose-5-phosphate 1-phosphotransferase, EC 2.7.1.18
   ATP + H+ + ribose-5-phosphate ⇌ ADP + Ribose 1,5-bisphosphate  (cytosol)
   Genes: 1423731_._3_._peg_._535

132. rxn03463, EC 2.4.99.8
   CMP-N-acetylneuraminate + GT1a ⇌ CMP + H+ + GQ1  (cytosol)
   Genes: 1423731_._3_._peg_._1497

133. Acylneuraminyl hydrolase, EC 3.2.1.18
   Neu5Ac + GT1b ⇌ H2O + GQ1  (cytosol)
   Genes: 1423731_._3_._peg_._1833

134. ATP:nucleoside-phosphate phosphotransferase, EC 2.7.4.4
   ATP + Nucleoside phosphate ⇌ ADP + NDP  (cytosol)
   Genes: 1423731_._3_._peg_._1933

135. myristoyl-lipoteichoic acid synthesis (n=24), unlinked, D-alanine substituted
   24 ATP + 24 D-Alanine + Myristoyllipoteichoic acid (n=24), linked, unsubstituted → 24 PPi + 24 AMP + 50 H+ + Myristoyllipoteichoic acid (n=24), linked, D-alanine substituted  (cytosol)
   Genes: 1423731_._3_._peg_._343

136. L-Serine hydro-lyase (adding homocysteine), EC 4.2.1.22
   L-Serine + Homocysteine ⇌ H2O + Cystathionine  (cytosol)
   Genes: 1423731_._3_._peg_._1429 or 1423731_._3_._peg_._1429

137. diacylglycerol kinase (n-C14:1), EC 2.7.1.107
   ATP + 1,2-Diacyl-sn-glycerol ditetradec-7-enoyl ⇌ ADP + 1,2-ditetradec-7-enoyl-sn-glycerol 3-phosphate  (cytosol)
   Genes: 1423731_._3_._peg_._1436

138. CDP-diacylglycerol synthetase (n-C14:1), EC 2.7.7.41
   CTP + 1,2-ditetradec-7-enoyl-sn-glycerol 3-phosphate ⇌ PPi + H+ + CDP-1,2-ditetradec-7-enoylglycerol  (cytosol)
   Genes: 1423731_._3_._peg_._1481

139. Formate:dihydrofolate ligase (ADP-forming), EC 6.3.4.17
   ATP + Formate + Dihydrofolate ⇌ ADP + Phosphate + 10-Formyldihydrofolate  (cytosol)
   Genes: 1423731_._3_._peg_._1892

140. O3-acetyl-L-serine:thiosulfate 2-amino-2-carboxyethyltransferase (reducing, L-cysteine-forming), EC 2.5.1.47, 2.5.1.49
   H2S2O3 + O-Acetyl-L-serine + trdrd → Acetate + H+ + Sulfite + L-Cysteine + trdox  (cytosol)
   Genes: 1423731_._3_._peg_._1124